AGORA2 Escherichia coli HM27: Nucleotide salvage pathway
Organism: Escherichia coli HM27
4 reactions and 6 genes.

- Adenine + 5-Phospho-alpha-D-ribose 1-diphosphate -> AMP + Diphosphate in the cytosol. Adenine Phosphoribosyltransferase (EC 2.4.2.7, 2.4.2.8), encoded by WP_000127356.1 or HM27_RS17790.
- Guanine + 5-Phospho-alpha-D-ribose 1-diphosphate -> GMP + Diphosphate in the cytosol. Guanine Phosphoribosyltransferase (EC 2.4.2.22, 2.4.2.7, 2.4.2.8), encoded by HM27_RS17145 or HM27_RS08635.
- Hypoxanthine + 5-Phospho-alpha-D-ribose 1-diphosphate -> IMP + Diphosphate in the cytosol. Hypoxanthine Phosphoribosyltransferase (Hypoxanthine) (EC 2.4.2.8), encoded by HM27_RS17145.
- 5-Phospho-alpha-D-ribose 1-diphosphate + uracil -> Diphosphate + UMP in the cytosol. uracil phosphoribosyltransferase (EC 2.4.2.9), encoded by unknown gene and (HM27_RS19785 or WP_001295473.1).